SGB_006 (petemeng/metagenomics-best-practices): pyruvate decarboxylation to acetyl CoA
Organism: an organism or community that the file does not name
11 reactions and 8 genes.

reaction | equation | compartment | EC | gene rule | PMID
rxn00154_c0: pyruvate:NAD+ 2-oxidoreductase (CoA-acetylating) | Pyruvate + NAD + CoA -> CO2 + NADH + Acetyl-CoA | cytosol | 1.2.1.104 | SGB_006__k141_31667_2 and SGB_006__k141_52449_2 | -
rxn01871_c0: acetyl-CoA:enzyme N6-(dihydrolipoyl)lysine S-acetyltransferase | Acetyl-CoA + Dihydrolipoamide <-> CoA + S-Acetyldihydrolipoamide | cytosol | 2.3.1.12 | SGB_006__k141_8502_9 | -
rxn02342_c0: 2-(alpha-Hydroxyethyl)thiamine diphosphate:lipoamide | 2-Hydroxyethyl-ThPP + Lipoamide <-> TPP + S-Acetyldihydrolipoamide | cytosol | 1.2.4.1 | SGB_006__k141_52449_2 | -
rxn00011_c0: pyruvate:thiamin diphosphate acetaldehydetransferase (decarboxylating) | H+ + Pyruvate + TPP -> CO2 + 2-Hydroxyethyl-ThPP | cytosol | 1.2.4.1 | (SGB_006__k141_16279_8 or SGB_006__k141_52449_2) and (SGB_006__k141_17799_2 or SGB_006__k141_53500_1) | -
rxn00908_c0: glycine synthase | NAD + Glycine + Tetrahydrofolate -> CO2 + NADH + NH3 + 5-10-Methylenetetrahydrofolate | cytosol | 1.4.4.2 | SGB_006__k141_47713_2 | -
rxn01241_c0: Dihydrolipoamide:NAD+ oxidoreductase | NAD + Dihydrolipoamide <-> H+ + NADH + Lipoamide | cytosol | 1.8.1.4 | - | -
rxn01242_c0: pyruvate:[dihydrolipoyllysine-residue acetyltransferase]-lipoyllysine 2-oxidoreductase (decarboxylating, acceptor-acetylating) | H+ + Pyruvate + Lipoamide -> CO2 + S-Acetyldihydrolipoamide | cytosol | 1.2.4.1 | SGB_006__k141_52449_2 | -
rxn01418_c0: 2-oxoadipate dehydrogenase complex | H+ + NAD + CoA + 2-Oxoadipate -> CO2 + NADH + Glutaryl-CoA | cytosol | 1.2.4.2 | SGB_006__k141_8502_8 or SGB_006__k141_8502_9 | -
rxn06493_c0: dihydrolipoylprotein:NAD+ oxidoreductase | NAD + Dihydrolipolprotein <-> H+ + NADH + Lipoylprotein | cytosol | 1.8.1.4 | - | -
rxn08094_c0: 2-Oxoglutarate dehydrogenase complex | NAD + CoA + 2-Oxoglutarate -> CO2 + NADH + Succinyl-CoA | cytosol | 1.2.4.2 | SGB_006__k141_8502_8 or SGB_006__k141_8502_9 | -
rxn15694_c0: enzyme N6-(dihydrolipoyl)lysine:NAD+ oxidoreductase | NAD + Dihydrolipoamide-E <-> H+ + NADH + Enzyme N6-(lipoyl)lysine | cytosol | 1.8.1.4 | - | -

Genes: SGB_006__k141_16279_8, SGB_006__k141_52449_2, SGB_006__k141_17799_2, SGB_006__k141_53500_1, SGB_006__k141_31667_2, SGB_006__k141_47713_2, SGB_006__k141_8502_8, SGB_006__k141_8502_9